Achromobacter xylosoxidans GCF_002192705.1 (cristalzucsd/Achromobacter_xylosoxidans): Oxidative Phosphorylation
Organism: Achromobacter xylosoxidans
27 reactions and 65 genes.
The model file names no subsystems; reactions are grouped by the subsystem or pathway that their identifiers have in BiGG, VMH, KEGG or MetaCyc, so a group may be only a fragment of its pathway.

reaction | equation | compartment | EC | gene rule | PMID
TRDR: Thioredoxin reductase (NADPH) | H+ + Oxidized thioredoxin + Nicotinamide adenine dinucleotide phosphate - reduced -> Nicotinamide adenine dinucleotide phosphate + Reduced thioredoxin | cytoplasm | 1.8.1.9, 1.6.4.5 | G_WP_088158390__46__1 or G_WP_088138729__46__1 or G_WP_013394055__46__1 | -
CYTBDpp: Cytochrome oxidase bd (ubiquinol-8: 2 protons) (periplasm) | 2 H+ [cytoplasm] + 0.5 O2 [cytoplasm] + Ubiquinol-8 [cytoplasm] -> 2 H+ [periplasm] + H2O [cytoplasm] + Ubiquinone-8 [cytoplasm] | several | - | (G_WP_088154430__46__1 or G_WP_054452023__46__1 or G_WP_088158957__46__1) and (G_WP_088138450__46__1 or G_WP_088154291__46__1 or G_WP_088143238__46__1) and G_WP_042796116__46__1 | -
L_LACD2: L-Lactate dehydrogenase (ubiquinone) | Ubiquinone-8 + L-Lactate -> Ubiquinol-8 + Pyruvate | cytoplasm | 1.1.2.3 | G_WP_088143586__46__1 or G_WP_088156322__46__1 or G_WP_088155598__46__1 or G_WP_088159509__46__1 | -
NADPHQR2: NADPH Quinone Reductase (Ubiquinone-8) | H+ + Ubiquinone-8 + Nicotinamide adenine dinucleotide phosphate - reduced -> Ubiquinol-8 + Nicotinamide adenine dinucleotide phosphate | cytoplasm | - | G_WP_088157518__46__1 or G_WP_088154199__46__1 or G_WP_088157522__46__1 or G_WP_088157520__46__1 | -
QMO2: Quinol monooxygenase (Ubiquinol-8) | 2 O2 + Ubiquinol-8 -> 2 H+ + 2 Superoxide anion + Ubiquinone-8 | cytoplasm | - | - | -
HYD1pp: Hydrogenase (ubiquinone-8: 2 protons) (periplasm) | 2 H+ [cytoplasm] + Ubiquinone-8 [cytoplasm] + Hydrogen [cytoplasm] -> 2 H+ [periplasm] + Ubiquinol-8 [cytoplasm] | several | - | I6I48_RS11235 or I6I48_RS11235 | -
CYTBO3_4pp: Cytochrome oxidase bo3 (ubiquinol-8: 4 protons) (periplasm) | 4 H+ [cytoplasm] + 0.5 O2 [cytoplasm] + Ubiquinol-8 [cytoplasm] -> 4 H+ [periplasm] + H2O [cytoplasm] + Ubiquinone-8 [cytoplasm] | several | - | (G_WP_179216452__46__1 or G_WP_179216501__46__1) and (G_WP_088142306__46__1 or G_WP_088142306__46__1 or G_WP_088142533__46__1) and (G_WP_042794897__46__1 or G_WP_088142520__46__1) and (G_WP_088142519__46__1 or G_WP_054451659__46__1) | -
NADH16pp: NADH dehydrogenase (ubiquinone-8 & 3 protons) (periplasm) | 4 H+ [cytoplasm] + Ubiquinone-8 [cytoplasm] + Nicotinamide adenine dinucleotide - reduced [cytoplasm] -> 3 H+ [periplasm] + Nicotinamide adenine dinucleotide [cytoplasm] + Ubiquinol-8 [cytoplasm] | several | 1.6.5.3 | G_WP_179215049__46__1 | -
NADH5: NADH dehydrogenase (ubiquinone-8 ) | H+ + Ubiquinone-8 + Nicotinamide adenine dinucleotide - reduced -> Nicotinamide adenine dinucleotide + Ubiquinol-8 | cytoplasm | - | G_WP_088153437__46__1 or (I6I48_RS11235 and G_WP_088138980__46__1 and G_WP_088138981__46__1 and G_WP_013392145__46__1 and G_WP_088138982__46__1 and G_WP_088157516__46__1 and G_WP_088138984__46__1 and G_WP_008161196__46__1 and G_WP_088138985__46__1 and nuoK and G_WP_088157518__46__1 and G_WP_088157520__46__1 and G_WP_088157522__46__1) | -
PPK2: Polyphosphate kinase | ATP + Diphosphate -> Inorganic triphosphate + ADP | cytoplasm | - | G_WP_088142205__46__1 | -
PPK: Polyphosphate kinase | Phosphate + ATP -> ADP + Diphosphate | cytoplasm | - | G_WP_088142205__46__1 | -
LDH_D2: D-lactate dehydrogenase | Ubiquinone-8 + D-Lactate -> Ubiquinol-8 + Pyruvate | cytoplasm | - | G_WP_088158678__46__1 | -
SUCDi: Succinate dehydrogenase (irreversible) | Ubiquinone-8 + Succinate -> Ubiquinol-8 + Fumarate | cytoplasm | - | G_WP_088139107__46__1 and G_WP_088157575__46__1 and G_WP_008161845__46__1 and G_WP_013392308__46__1 and G_WP_013392311__46__1 and G_WP_088138064__46__1 | -
ATPS4rpp: ATP synthase (four protons for one ATP) (periplasm) | 4 H+ [periplasm] + ADP [cytoplasm] + Phosphate [cytoplasm] <-> 3 H+ [cytoplasm] + ATP [cytoplasm] + H2O [cytoplasm] | several | 3.6.3.14 | G_WP_013391128__46__1 and G_WP_013391128__46__1 and G_WP_013391128__46__1 and G_WP_088137991__46__1 and G_WP_054455187__46__1 and G_WP_054455187__46__1 and (G_WP_088137993__46__1 or G_WP_088137993__46__1) and G_WP_013391134__46__1 | -
G3PD5: Glycerol-3-phosphate dehydrogenase (ubiquinone-8) | Glycerol 3-phosphate + Ubiquinone-8 -> Dihydroxyacetone phosphate + Ubiquinol-8 | cytoplasm | - | G_WP_088154206__46__1 | -
FDH4pp: Formate dehydrogenase (quinone-8) (periplasm) | 2 H+ [cytoplasm] + Formate [periplasm] + Ubiquinone-8 [cytoplasm] -> H+ [periplasm] + Ubiquinol-8 [cytoplasm] + CO2 [periplasm] | several | - | G_WP_143218501__46__1 and (G_WP_088143812__46__1 or G_WP_088143812__46__1) and G_WP_088143813__46__1 | -
THD2pp: NAD(P) transhydrogenase (periplasm) | 2 H+ [periplasm] + Nicotinamide adenine dinucleotide phosphate [cytoplasm] + Nicotinamide adenine dinucleotide - reduced [cytoplasm] -> 2 H+ [cytoplasm] + Nicotinamide adenine dinucleotide [cytoplasm] + Nicotinamide adenine dinucleotide phosphate - reduced [cytoplasm] | several | 1.6.1.1 | G_WP_088154328__46__1 and G_WP_088154330__46__1 | -
NADTRHD: NAD transhydrogenase | Nicotinamide adenine dinucleotide + Nicotinamide adenine dinucleotide phosphate - reduced -> Nicotinamide adenine dinucleotide phosphate + Nicotinamide adenine dinucleotide - reduced | cytoplasm | 1.6.1.3, 1.6.1.2, 1.6.1.1 | G_WP_088154328__46__1 and G_WP_088139362__46__1 and G_WP_088154330__46__1 | -
CTBTCAL2: Crotonobetaine-CoA Ligase | Crotonobetaine + ATP + Coenzyme A -> ADP + Phosphate + Crotonobetainyl-CoA | cytoplasm | - | G_WP_256942894__46__1 | -
CRNCDH: Carnityl-CoA dehydratse | L-Carnitinyl-CoA <-> H2O + Crotonobetainyl-CoA | cytoplasm | 4.2.1.149 | G_WP_088156542__46__1 | -
CRNDCAL2: D-Carnitine-CoA Ligase | ATP + D-Carnitine + Coenzyme A -> ADP + Phosphate + D-carnitinyl-CoA | cytoplasm | - | G_WP_256942894__46__1 | -
CRNCAR: Carnitine-CoA racemase | L-Carnitinyl-CoA <-> D-carnitinyl-CoA | cytoplasm | 5.1.1 | G_WP_088156542__46__1 | -
CRNCAL2: Carnitine-CoA Ligase | ATP + L-Carnitine + Coenzyme A -> ADP + Phosphate + L-Carnitinyl-CoA | cytoplasm | - | G_WP_256942894__46__1 | -
GLCDpp: Glucose dehydrogenase (ubiquinone-8 as acceptor) (periplasm) | H2O [periplasm] + D-Glucose [periplasm] + Ubiquinone-8 [cytoplasm] -> H+ [periplasm] + D-Gluconate [periplasm] + Ubiquinol-8 [cytoplasm] | several | - | G_WP_088159005__46__1 | -
G3PD7: Glycerol-3-phosphate dehydrogenase (demethylmenaquinone-8) | Glycerol 3-phosphate + 2-Demethylmenaquinone 8 -> Dihydroxyacetone phosphate + 2-Demethylmenaquinol 8 | cytoplasm | 1.1.99.5 | G_WP_088158962__46__1 | -
DMSOR2: Dimethyl sulfoxide reductase (Demethylmenaquinol 8) | 2-Demethylmenaquinol 8 + Dimethyl sulfoxide -> 2-Demethylmenaquinone 8 + H2O + Dimethyl sulfide | cytoplasm | - | G_WP_088139861__46__1 and G_WP_088155119__46__1 and G_WP_179216398__46__1 | -
HYD3pp: Hydrogenase (Demethylmenaquinone-8: 2 protons) (periplasm) | 2 H+ [cytoplasm] + 2-Demethylmenaquinone 8 [cytoplasm] + Hydrogen [cytoplasm] -> 2 H+ [periplasm] + 2-Demethylmenaquinol 8 [cytoplasm] | several | 1.18.99.1 | G_WP_088139861__46__1 | -

Genes: G_WP_088156542__46__1, G_WP_088158390__46__1, G_WP_088138729__46__1, G_WP_013394055__46__1, G_WP_088154430__46__1, G_WP_054452023__46__1, G_WP_088158957__46__1, G_WP_088138450__46__1, G_WP_088154291__46__1, G_WP_088143238__46__1, G_WP_042796116__46__1, G_WP_088143586__46__1, G_WP_088156322__46__1, G_WP_088155598__46__1, G_WP_088159509__46__1, G_WP_088157518__46__1, G_WP_088154199__46__1, G_WP_088157522__46__1, G_WP_088157520__46__1, I6I48_RS11235, G_WP_179216452__46__1, G_WP_179216501__46__1, G_WP_088142306__46__1, G_WP_088142533__46__1, G_WP_042794897__46__1, G_WP_088142520__46__1, G_WP_088142519__46__1, G_WP_054451659__46__1, G_WP_088158962__46__1, G_WP_179215049__46__1, G_WP_088153437__46__1, G_WP_088138980__46__1, G_WP_088138981__46__1, G_WP_013392145__46__1, G_WP_088138982__46__1, G_WP_088157516__46__1, G_WP_088138984__46__1, G_WP_008161196__46__1, G_WP_088138985__46__1, nuoK, G_WP_088142205__46__1, G_WP_088158678__46__1, G_WP_088139861__46__1, G_WP_088155119__46__1, G_WP_179216398__46__1, G_WP_088139107__46__1, G_WP_088157575__46__1, G_WP_008161845__46__1, G_WP_013392308__46__1, G_WP_013392311__46__1, G_WP_088138064__46__1, G_WP_013391128__46__1, G_WP_088137991__46__1, G_WP_054455187__46__1, G_WP_088137993__46__1, G_WP_013391134__46__1, G_WP_088154206__46__1, G_WP_143218501__46__1, G_WP_088143812__46__1, G_WP_088143813__46__1, G_WP_088154328__46__1, G_WP_088154330__46__1, G_WP_088139362__46__1, G_WP_256942894__46__1, G_WP_088159005__46__1